C_beijerinckii_13821 (DriesClose/Validation-PaRMMoSaHN): genome-scale metabolic model of an organism or community that the file does not name
File C_beijerinckii_13821_gapseq_an.xml in the GitHub repository DriesClose/Validation-PaRMMoSaHN.
gapseq version: 1.4.0; Sequence DB md5sum: 954ab58 (2024-11-06, Bacteria)

The model has 2529 reactions, 2083 metabolites and 886 genes. Metabolites by compartment: cytosol 1863, extracellular space 202, periplasm 18.

Subsystems (reactions, genes):
- Reactions with no subsystem: 367, 156
- Exchange and demand reactions: 204, 0
- oleate beta-oxidation: 108, 11
- palmitate biosynthesis II (type II fatty acid synthase): 95, 13
- stearate biosynthesis II (bacteria and plants): 95, 13
- PWY-8279: 86, 13
- fatty acid salvage: 81, 7
- stearate biosynthesis IV: 81, 12
- phytol degradation: 80, 20
- serotonin degradation: 79, 17
- anteiso-branched-chain fatty acid biosynthesis: 71, 15
- odd iso-branched-chain fatty acid biosynthesis: 71, 15
- even iso-branched-chain fatty acid biosynthesis: 71, 15
- 2-methyl-branched fatty acid beta-oxidation: 70, 13
- valproate beta-oxidation: 66, 11
- sphingosine and sphingosine-1-phosphate metabolism: 63, 10
- mycolate biosynthesis: 63, 14
- platensimycin biosynthesis: 62, 9
- palmitoleate biosynthesis I (from (5Z)-dodec-5-enoate): 62, 13
- fatty acid elongation -- saturated: 61, 12
- fatty acid beta-oxidation I: 60, 6
- fatty acid beta-oxidation II (peroxisome): 60, 6
- benzoyl-CoA biosynthesis: 60, 6
- fatty acid beta-oxidation VI (peroxisome): 60, 6
- (8E,10E)-dodeca-8,10-dienol biosynthesis: 59, 9
- noradrenaline and adrenaline degradation: 58, 15
- streptorubin B biosynthesis: 58, 11
- octane oxidation: 57, 5
- fatty acid alpha-oxidation II: 57, 4
- ceramide degradation by alpha-oxidation: 57, 4
- 8-amino-7-oxononanoate biosynthesis I: 57, 11
- ceramide and sphingolipid recycling and degradation (yeast): 56, 4
- (5Z)-dodecenoate biosynthesis I: 56, 11
- gondoate biosynthesis (anaerobic): 56, 11
- oleate biosynthesis IV (anaerobic): 56, 11
- (5Z)-dodecenoate biosynthesis II: 56, 11
- tetradecanoate biosynthesis (mitochondria): 53, 13
- cis-vaccenate biosynthesis: 52, 13
- heterolactic fermentation: 51, 33
- pyrimidine deoxyribonucleotides de novo biosynthesis I: 50, 38
- suberin monomers biosynthesis: 50, 2
- pyrimidine deoxyribonucleotides de novo biosynthesis III: 48, 37
- cutin biosynthesis: 47, 1
- stearate biosynthesis I (animals and fungi): 47, 1
- sporopollenin precursors biosynthesis: 47, 1
- octanoyl-[acyl-carrier protein] biosynthesis (mitochondria, yeast): 47, 11
- L-tryptophan degradation V (side chain pathway): 46, 14
- pyrimidine deoxyribonucleotides biosynthesis from CTP: 44, 35
- adipate biosynthesis: 44, 7
- adipate degradation: 44, 7
- MUC-GLYCAN DEG: 44, 2
- glycolysis I (from glucose 6-phosphate): 43, 18
- ethanol degradation II: 43, 14
- glycolysis III (from glucose): 42, 17
- L-tryptophan degradation X (mammalian, via tryptamine): 42, 6
- dopamine degradation: 42, 5
- aromatic biogenic amine degradation (bacteria): 42, 4
- phenylacetate degradation I (aerobic): 42, 6
- benzoyl-CoA degradation I (aerobic): 42, 6
- stearate biosynthesis III (fungi): 42, 12
- putrescine degradation III: 41, 4
- cholesterol degradation to androstenedione I (cholesterol oxidase): 41, 5
- cholesterol degradation to androstenedione II (cholesterol dehydrogenase): 41, 5
- docosahexaenoate biosynthesis III (6-desaturase, mammals): 41, 3
- (4Z,7Z,10Z,13Z,16Z)-docosapentaenoate biosynthesis (6-desaturase): 41, 3
- methyl ketone biosynthesis (engineered): 41, 4
- pyruvate fermentation to hexanol (engineered): 40, 11
- 8-amino-7-oxononanoate biosynthesis IV: 40, 5
- palmitate biosynthesis I (type I fatty acid synthase): 40, 15
- glycolysis II (from fructose 6-phosphate): 39, 16
- stachyose degradation: 39, 9
- 4-hydroxybenzoate biosynthesis III (plants): 39, 6
- androstenedione degradation: 39, 6
- oleate biosynthesis I (plants): 39, 3
- UTP and CTP dephosphorylation I: 38, 30
- BIFIDOSHUNT2: 38, 29
- androstenedione degradation II (anaerobic): 38, 5
- pyrimidine deoxyribonucleotides de novo biosynthesis II: 37, 10
- Bifidobacterium shunt: 37, 29
- glycolysis IV (plant cytosol): 37, 20
- pyruvate fermentation to isobutanol (engineered): 36, 21
- pyrimidine deoxyribonucleotides de novo biosynthesis IV: 36, 35
- fatty acid biosynthesis initiation (type I): 35, 15
- phenylethanol biosynthesis: 35, 12
- salidroside biosynthesis: 35, 12
- capsaicin biosynthesis: 35, 2
- Spodoptera littoralis pheromone biosynthesis: 35, 5
- long chain fatty acid ester synthesis (engineered): 34, 7
- 3-hydroxypropanoate/4-hydroxybutanate cycle: 34, 19
- pyruvate fermentation to butanol I: 34, 22
- 6-gingerol analog biosynthesis (engineered): 34, 1
- mitochondrial NADPH production (yeast): 33, 12
- L-glutamate degradation V (via hydroxyglutarate): 33, 18
- formaldehyde assimilation II (assimilatory RuMP Cycle): 33, 20
- long-chain fatty acid activation: 33, 1
- wax esters biosynthesis II: 33, 1
- gamma-linolenate biosynthesis II (animals): 33, 1
- linoleate biosynthesis II (animals): 33, 1
- phosphatidylcholine acyl editing: 33, 1
- alkane biosynthesis II: 33, 1
- icosapentaenoate biosynthesis II (6-desaturase, mammals): 33, 1
- icosapentaenoate biosynthesis III (8-desaturase, mammals): 33, 1
- dZTP biosynthesis: 31, 7
- L-isoleucine degradation I: 31, 10
- ethanol degradation IV: 30, 4
- tunicamycin biosynthesis: 30, 5
- adenosine nucleotides degradation I: 30, 10
- pyruvate fermentation to butanoate: 30, 21
- (R)- and (S)-3-hydroxybutanoate biosynthesis (engineered): 30, 8
- melibiose degradation: 30, 1
- pyridine nucleotide cycling (plants): 29, 10
- inosine 5'-phosphate degradation: 29, 13
- guanosine nucleotides degradation II: 29, 10
- adenosine nucleotides degradation II: 29, 12
- pyruvate fermentation to butanol II (engineered): 29, 8
- L-phenylalanine degradation IV (mammalian, via side chain): 29, 8
- detoxification of reactive carbonyls in chloroplasts: 29, 6
- 4-oxopentanoate degradation: 29, 8
- guanosine nucleotides degradation I: 28, 8
- guanosine nucleotides degradation III: 28, 13
- reductive TCA cycle I: 28, 19
- TCA cycle VII (acetate-producers): 28, 15
- TCA cycle I (prokaryotic): 28, 13
- 1,3-propanediol biosynthesis (engineered): 28, 9
- propanoate fermentation to 2-methylbutanoate: 28, 11
- L-arabinose degradation II: 28, 9
- partial TCA cycle (obligate autotrophs): 27, 12
- TCA cycle VI (Helicobacter): 27, 14
- D-arabinose degradation V: 27, 7
- ethanol degradation III: 26, 3
- 2-methylpropene degradation: 26, 6
- TCA cycle IV (2-oxoglutarate decarboxylase): 26, 20
- formaldehyde assimilation III (dihydroxyacetone cycle): 26, 23
- methylglyoxal degradation III: 26, 6
- D-galactose degradation IV: 26, 6
- glutaryl-CoA degradation: 25, 10
- TCA cycle V (2-oxoglutarate synthase): 25, 15
- 3-methylbutanol biosynthesis (engineered): 25, 18
- PWY-8427: 25, 4
- petroselinate biosynthesis: 25, 11
- glycogen degradation I: 24, 12
- Rubisco shunt: 24, 20
- histamine degradation: 24, 4
- hypotaurine degradation: 24, 6
- methylaspartate cycle: 24, 13
- gluconeogenesis III: 24, 14
- homocysteine and cysteine interconversion: 24, 8
- L-isoleucine biosynthesis I (from threonine): 23, 14
- PWY-8404: 23, 11
- fatty acid alpha-oxidation I (plants): 23, 3
- alkane oxidation: 23, 3
- limonene degradation IV (anaerobic): 23, 3
- butanol and isobutanol biosynthesis (engineered): 22, 18
- gluconeogenesis I: 22, 16
- Entner-Doudoroff pathway III (semi-phosphorylative): 22, 9
- pyrimidine ribonucleosides salvage I: 22, 1
- Calvin-Benson-Bassham cycle: 22, 17
- sitosterol degradation to androstenedione: 22, 2
- bacterial bioluminescence: 22, 3
- unsaturated, even numbered fatty acid beta-oxidation: 22, 1
- L-isoleucine biosynthesis III: 21, 11
- L-valine biosynthesis: 21, 11
- adenosine deoxyribonucleotides de novo biosynthesis II: 21, 4
- guanosine deoxyribonucleotides de novo biosynthesis II: 21, 4
- glycolysis V (Pyrococcus): 21, 11
- methyl tert-butyl ether degradation: 21, 5
- glycogen degradation II: 21, 8
- reductive TCA cycle II: 21, 20
- FOLATE-SYN-GS1: 21, 9
- L-valine degradation II: 21, 12
- L-leucine degradation III: 21, 12
- L-isoleucine degradation II: 21, 12
- L-valine degradation I: 21, 14
- thyroid hormone metabolism II (via conjugation and/or degradation): 21, 2
- melatonin degradation I: 21, 2
- NAD(P)/NADPH interconversion: 20, 9
- adenine and adenosine salvage III: 20, 9
- Entner-Doudoroff pathway II (non-phosphorylative): 20, 9
- acetylene degradation: 20, 15
- sucrose biosynthesis II: 20, 12
- L-tyrosine degradation III: 20, 14
- L-phenylalanine degradation III: 20, 14
- pyruvate fermentation to ethanol III: 20, 15
- (S)-propane-1,2-diol degradation: 20, 16
- L-methionine biosynthesis I: 20, 7
- jasmonic acid biosynthesis: 20, 3
- saponin biosynthesis II: 20, 1
- heme degradation I: 20, 1
- nicotine degradation IV: 20, 1
- nicotine degradation V: 20, 1
- tRNA charging: 20, 26
- L-isoleucine biosynthesis IV: 19, 14
- NAD/NADP-NADH/NADPH cytosolic interconversion (yeast): 19, 5
- guanosine ribonucleotides de novo biosynthesis: 19, 5
- guanine and guanosine salvage II: 19, 5
- L-glutamine biosynthesis III: 19, 6
- pyruvate fermentation to ethanol I: 19, 14
- ethanolamine utilization: 19, 13
- L-methionine biosynthesis II (plants): 19, 7
- ethylbenzene degradation (anaerobic): 19, 2
- 4-ethylphenol degradation (anaerobic): 19, 2
- fatty acid beta-oxidation (peroxisome, yeast): 19, 2
- 10-cis-heptadecenoyl-CoA degradation (yeast): 19, 2
- 10-trans-heptadecenoyl-CoA degradation (reductase-dependent, yeast): 19, 2
- 10-trans-heptadecenoyl-CoA degradation (MFE-dependent, yeast): 19, 2
- 9-cis, 11-trans-octadecadienoyl-CoA degradation (isomerase-dependent, yeast): 19, 2
- phenylethylamine degradation I: 19, 4
- TYR-DEG-4HPAC: 19, 4
- aerobic respiration I (cytochrome c): 19, 14
- aerobic respiration III (alternative oxidase pathway): 19, 14
- L-methionine degradation III: 18, 17
- pyruvate fermentation to ethanol II: 18, 17
- guanine and guanosine salvage: 18, 8
- anaerobic energy metabolism (invertebrates, cytosol): 18, 9
- TCA cycle II (plants and fungi): 18, 13
- TCA cycle III (animals): 18, 13
- pentose phosphate pathway (non-oxidative branch) II: 18, 14
- L-tryptophan degradation VI (via tryptamine): 18, 1
- melatonin degradation II: 18, 1
- NAD salvage pathway III (to nicotinamide riboside): 17, 5
- UTP and CTP de novo biosynthesis: 17, 4
- guanosine deoxyribonucleotides de novo biosynthesis I: 17, 3
- adenosine deoxyribonucleotides de novo biosynthesis: 17, 3
- ethanol degradation I: 17, 11
- acetaldehyde biosynthesis I: 17, 11
- phosphatidylethanolamine biosynthesis I: 17, 1
- L-isoleucine biosynthesis II: 16, 14
- cellulose degradation II (fungi): 16, 15
- firefly bioluminescence: 16, 15
- EXC-STARCH-N27: 16, 34
- ppGpp biosynthesis: 16, 3
- purine deoxyribonucleosides salvage: 16, 4
- TCA cycle VIII (Chlamydia): 16, 14
- L-phenylalanine degradation VI (Stickland reaction): 16, 8
- purine ribonucleosides degradation: 16, 7
- PWY-8440: 16, 10
- alpha-tomatine degradation: 15, 14
- linamarin degradation: 15, 14
- coumarin biosynthesis (via 2-coumarate): 15, 14
- lotaustralin degradation: 15, 14
- linustatin bioactivation: 15, 14
- neolinustatin bioactivation: 15, 14
- pyrimidine deoxyribonucleotides dephosphorylation: 15, 4
- pyrimidine deoxyribonucleotide phosphorylation: 15, 4
- adenine and adenosine salvage I: 15, 8
- (S)-lactate fermentation to propanoate, acetate and hydrogen: 15, 22
- purine nucleobases degradation II (anaerobic): 15, 19
- type I lipoteichoic acid biosynthesis (S. aureus): 15, 3
- seleno-amino acid biosynthesis (plants): 15, 10
- L-tyrosine degradation V (Stickland reaction): 15, 8
- PWY-8017-2: 15, 8
- starch biosynthesis: 15, 8
- folate transformations II: 15, 9
- phenylpropanoid biosynthesis: 15, 8
- CMP phosphorylation: 14, 3
- ethylmalonyl-CoA pathway: 14, 8
- PWY-8425: 14, 8
- PEPTIDOGLYCANSYN-PWY2: 14, 13
- L-lysine biosynthesis IV: 14, 9
- D-galactose degradation I (Leloir pathway): 14, 8
- incomplete reductive TCA cycle: 14, 17
- 4-hydroxybenzoate biosynthesis I (eukaryotes): 14, 7
- beta-alanine biosynthesis II: 14, 7
- N10-formyl-tetrahydrofolate biosynthesis: 14, 8
- xyloglucan degradation II (exoglucanase): 14, 1
- oleate biosynthesis II (animals and fungi): 14, 0
- phosphatidate metabolism, as a signaling molecule: 14, 1
- starch degradation I: 13, 7
- C4 photosynthetic carbon assimilation cycle, PEPCK type: 13, 11
- sucrose degradation II (sucrose synthase): 13, 8
- glucose and glucose-1-phosphate degradation: 13, 3
- UDP-N-acetyl-D-galactosamine biosynthesis II: 13, 10
- tropane alkaloids biosynthesis: 13, 7
- sucrose degradation IV (sucrose phosphorylase): 13, 7
- pentose phosphate pathway (non-oxidative branch): 13, 15
- LNT-DEGRADATION: 13, 7
- methylerythritol phosphate pathway I: 13, 8
- methylerythritol phosphate pathway II: 13, 8
- xanthine and xanthosine salvage: 13, 8
- adenine and adenosine salvage V: 13, 5
- purine deoxyribonucleosides degradation II: 13, 5
- purine deoxyribonucleosides degradation I: 13, 5
- nucleoside and nucleotide degradation (archaea): 13, 5
- NADH to cytochrome bd oxidase electron transfer I: 13, 8
- NADH to cytochrome bo oxidase electron transfer I: 13, 8
- Fe(II) oxidation: 13, 8
- UTP and CTP dephosphorylation II: 12, 29
- C4 photosynthetic carbon assimilation cycle, NAD-ME type: 12, 11
- L-lysine biosynthesis V: 12, 8
- sucrose degradation III (sucrose invertase): 12, 9
- UDP-N-acetyl-D-glucosamine biosynthesis II: 12, 7
- muropeptide degradation: 12, 2
- glutathione degradation (DUG pathway-yeast): 12, 2
- starch degradation V: 12, 7
- salinosporamide A biosynthesis: 12, 5
- fluoroacetate and fluorothreonine biosynthesis: 12, 7
- pyrimidine deoxyribonucleosides degradation: 12, 5
- BAI-PWY: 12, 6
- fatty acid biosynthesis initiation I: 12, 10
- NAD salvage pathway I (PNC VI cycle): 11, 8
- NAD phosphorylation and dephosphorylation: 11, 2
- gallate degradation III (anaerobic): 11, 14
- polyhydroxybutanoate biosynthesis: 11, 7
- coenzyme B biosynthesis: 11, 5
- formaldehyde assimilation I (serine pathway): 11, 9
- UMP biosynthesis II: 11, 8
- sucrose degradation V (sucrose alpha-glucosidase): 11, 8
- uracil degradation I (reductive): 11, 13
- thymine degradation: 11, 13
- D-galacturonate degradation I: 11, 10
- L-histidine biosynthesis: 11, 15
- L-leucine degradation I: 11, 8
- succinate fermentation to butanoate: 11, 15
- arsenic detoxification (mammals): 11, 4
- bile acid biosynthesis, neutral pathway: 11, 3
- flavin biosynthesis I (bacteria and plants): 10, 5
- S-adenosyl-L-methionine salvage I: 10, 4
- PWY-6151-GS: 10, 4
- adenine salvage: 10, 5
- reductive glycine pathway of autotrophic CO2 fixation: 10, 7
- L-arginine biosynthesis II (acetyl cycle): 10, 11
- UDP-N-acetylmuramoyl-pentapeptide biosynthesis II (lysine-containing): 10, 11
- UDP-N-acetylmuramoyl-pentapeptide biosynthesis I (meso-diaminopimelate containing): 10, 11
- PWY-8086-GS: 10, 17
- peptidoglycan recycling I: 10, 7
- L-cysteine biosynthesis III (from L-homocysteine): 10, 8
- 4-aminobutanoate degradation V: 10, 16
- tetrahydrofolate biosynthesis: 10, 6
- dTMP de novo biosynthesis (mitochondrial): 10, 6
- glycogen biosynthesis I (from ADP-D-Glucose): 10, 5
- dTDP-L-rhamnose biosynthesis: 10, 10
- glycogen biosynthesis III (from alpha-maltose 1-phosphate): 10, 6
- L-leucine biosynthesis: 10, 8
- pentose phosphate pathway (partial): 10, 8
- bile acid 7alpha-dehydroxylation: 10, 6
- bile acid 7beta-dehydroxylation: 10, 6
- flavin biosynthesis III (fungi): 9, 5
- poly(ribitol phosphate) wall teichoic acid biosynthesis I (B. subtilis): 9, 32
- poly(ribitol phosphate) wall teichoic acid biosynthesis II (S. aureus): 9, 32
- poly(3-O-beta-D-glucopyranosyl-N-acetylgalactosamine 1-phosphate) wall teichoic acid biosynthesis: 9, 32
- poly(glycerol phosphate) wall teichoic acid biosynthesis: 9, 32
- NAD de novo biosynthesis I (from aspartate): 9, 5
- L-citrulline biosynthesis: 9, 11
- L-proline biosynthesis I: 9, 3
- L-arginine degradation X (arginine monooxygenase pathway): 9, 2
- indole-3-acetate biosynthesis II: 9, 4
- UDP-N-acetyl-D-glucosamine biosynthesis I: 9, 5
- L-lysine biosynthesis II: 9, 12
- photorespiration II: 9, 10
- photorespiration III: 9, 8
- L-tryptophan degradation IV (via indole-3-lactate): 9, 4
- folate transformations I: 9, 5
- LWP-GS: 9, 7
- starch degradation III: 9, 6
- plasmalogen biosynthesis I (aerobic): 9, 4
- anandamide biosynthesis I: 9, 4
- L-glutamate degradation XI (reductive Stickland reaction): 9, 12
- 1,3-dimethylbenzene degradation to 3-methylbenzoate: 9, 6
- 1,4-dimethylbenzene degradation to 4-methylbenzoate: 9, 6
- 3-chlorotoluene degradation II: 9, 6
- salicin biosynthesis: 9, 6
- D-phenylglycine degradation: 9, 5
- toluene degradation to benzoate: 9, 6
- di-trans,poly-cis-undecaprenyl phosphate biosynthesis: 9, 2
- PWY66-429: 9, 8
- starch degradation II: 9, 6
- pyruvate fermentation to (R)-acetoin I: 8, 9
- pyruvate fermentation to (S)-acetoin: 8, 7
- L-proline degradation I: 8, 4
- L-arginine biosynthesis III (via N-acetyl-L-citrulline): 8, 9
- trehalose degradation V: 8, 3
- GDP-glucose biosynthesis: 8, 3
- glyoxylate cycle: 8, 2
- L-glutamate degradation II: 8, 7
- coenzyme M biosynthesis II: 8, 6
- 6-hydroxymethyl-dihydropterin diphosphate biosynthesis I: 8, 2
- L-lysine biosynthesis I: 8, 11
- L-lysine biosynthesis VI: 8, 12
- L-lysine degradation I: 8, 6
- L-lysine degradation X: 8, 6
- PWY-8187: 8, 3
- UMP biosynthesis I: 8, 7
- UMP biosynthesis III: 8, 8
- thiamine salvage IV (yeast): 8, 4
- UDP-N-acetylmuramoyl-pentapeptide biosynthesis III (meso-diaminopimelate containing): 8, 8
- TRPSYN-PWY2: 8, 9
- chitin derivatives degradation: 8, 4
- GDP-mannose biosynthesis: 8, 5
- formaldehyde oxidation I: 8, 3
- hydrogen sulfide biosynthesis II (mammalian): 8, 8
- glucosylglycerol biosynthesis: 8, 4
- pyruvate fermentation to propanoate I: 8, 10
- 4-deoxy-L-threo-hex-4-enopyranuronate degradation: 8, 10
- PWY-8448: 8, 1
- mandelate degradation I: 8, 4
- beta-D-glucuronide and D-glucuronate degradation: 8, 6
- glucose degradation (oxidative): 8, 2
- L-ascorbate biosynthesis VI (engineered pathway): 8, 2
- pyrimidine deoxyribonucleosides salvage: 8, 2
- iso-bile acids biosynthesis I: 8, 3
- bile acids 3-O-epimerization: 8, 3
- pyruvate fermentation to (R)-acetoin II: 7, 6
- flavin biosynthesis II (archaea): 7, 5
- NAD salvage pathway II (PNC IV cycle): 7, 7
- NAD salvage pathway V (PNC V cycle): 7, 4
- lactate fermentation to acetate, CO2 and hydrogen (Desulfovibrionales): 7, 12
- methylglyoxal degradation VI: 7, 12
- L-isoleucine biosynthesis V: 7, 4
- ethylene biosynthesis II (microbes): 7, 3
- D-galactose detoxification: 7, 5
- D-xylose degradation I: 7, 3
- indole-3-acetate biosynthesis III (bacteria): 7, 1
- indole-3-acetate biosynthesis IV (bacteria): 7, 1
- acrylonitrile degradation I: 7, 1
- L-aspartate degradation I: 7, 4
- L-aspartate biosynthesis: 7, 4
- L-aspartate degradation II: 7, 4
- sulfolactate degradation III: 7, 4
- (R)-cysteate degradation: 7, 4
- 6-hydroxymethyl-dihydropterin diphosphate biosynthesis IV (Plasmodium): 7, 2
- THRBIOSYN-GS: 7, 6
- photorespiration: 7, 6
- L-tryptophan biosynthesis: 7, 9
- rosmarinic acid biosynthesis I: 7, 5
- ethylene glycol biosynthesis (engineered): 7, 8
- 1,5-anhydrofructose degradation: 7, 4
- glucosinolate biosynthesis from homomethionine: 7, 5
- glucosinolate biosynthesis from phenylalanine: 7, 5
- glutathione-mediated detoxification I: 7, 5
- glucosinolate biosynthesis from tryptophan: 7, 5
- glutathione-mediated detoxification II: 7, 5
- glucosinolate biosynthesis from tyrosine: 7, 5
- felinine and 3-methyl-3-sulfanylbutan-1-ol biosynthesis: 7, 5
- S-(6-hydroxy-4-methylhexan-4-yl)-L-cysteinylglycine degradation: 7, 5
- glucosinolate biosynthesis from dihomomethionine: 7, 5
- glucosinolate biosynthesis from trihomomethionine: 7, 5
- glucosinolate biosynthesis from tetrahomomethionine: 7, 5
- glucosinolate biosynthesis from pentahomomethionine: 7, 5
- glucosinolate biosynthesis from hexahomomethionine: 7, 5
- folate polyglutamylation: 7, 3
- CDP-6-deoxy-D-gulose biosynthesis: 7, 6
- phosphatidylcholine biosynthesis I: 7, 3
- D-fructuronate degradation: 7, 12
- inosine-5'-phosphate biosynthesis I: 7, 6
- L-leucine degradation IV (Stickland reaction): 7, 3
- pectin degradation II: 7, 5
- L-arabinose degradation I: 7, 5
- acrylate degradation: 7, 3
- propanoyl-CoA degradation II: 7, 3
- capsiconiate biosynthesis: 7, 6
- 2,5-xylenol and 3,5-xylenol degradation: 7, 8
- hydrogen production VI: 7, 8
- aerobic respiration II (cytochrome c) (yeast): 7, 14
- (aminomethyl)phosphonate degradation: 6, 5
- glyphosate degradation III: 6, 5
- glycolate and glyoxylate degradation I: 6, 8
- tetrapyrrole biosynthesis I (from glutamate): 6, 6
- NAD phosphorylation and transhydrogenation: 6, 1
- PWY-8148: 6, 1
- 3-hydroxypropanoate cycle: 6, 11
- glyoxylate assimilation: 6, 11
- reductive acetyl coenzyme A pathway I (homoacetogenic bacteria): 6, 7
- NAD de novo biosynthesis IV (anaerobic): 6, 4
- NAD de novo biosynthesis III: 6, 4
- adenine and adenosine salvage II: 6, 5
- autoinducer AI-2 biosynthesis I: 6, 2
- autoinducer AI-2 biosynthesis II (Vibrio): 6, 2
- methylglyoxal degradation V: 6, 6
- glycine betaine degradation I: 6, 4
- L-lysine fermentation to acetate and butanoate: 6, 13
- pyruvate fermentation to acetone: 6, 8
- isopropanol biosynthesis (engineered): 6, 8
- L-Ndelta-acetylornithine biosynthesis: 6, 6
- L-arginine degradation I (arginase pathway): 6, 3
- UDP-alpha-D-glucose biosynthesis I: 6, 4
- drosopterin and aurodrosopterin biosynthesis: 6, 3
- L-lysine biosynthesis III: 6, 8
- D-xylose degradation IV: 6, 7
- L-cysteine biosynthesis I: 6, 9
- L-phenylalanine biosynthesis I: 6, 4
- L-phenylalanine biosynthesis III (cytosolic, plants): 6, 4
- L-lysine degradation XI (mammalian): 6, 6
- UDP-N-acetyl-D-galactosamine biosynthesis III: 6, 3
- mannitol degradation II: 6, 3
- 1,2-propanediol biosynthesis from lactate (engineered): 6, 5
- streptomycin biosynthesis: 6, 4
- 3,6-anhydro-alpha-L-galactopyranose degradation: 6, 9
- biotin-carboxyl carrier protein assembly: 6, 6
- inosine-5'-phosphate biosynthesis III: 6, 6
- IMPSYN-HIGH-HCO3: 6, 5
- lactose degradation III: 6, 1
- phosphopantothenate biosynthesis I: 6, 3
- L-arginine degradation VI (arginase 2 pathway): 6, 1
- L-proline biosynthesis III: 6, 1
- benzoate biosynthesis II (CoA-independent, non-beta-oxidative): 6, 3
- ethylene glycol degradation: 6, 8
- sorbitol biosynthesis II: 6, 2
- chorismate biosynthesis from 3-dehydroquinate: 6, 5
- FUCDEGRA-NP: 6, 10
- pyridoxal 5'-phosphate biosynthesis I: 6, 4
- choline biosynthesis III: 6, 2
- phosphatidylcholine biosynthesis II: 6, 2
- m-cresol degradation: 6, 5
- estradiol biosynthesis I (via estrone): 6, 1
- bile acids deconjugation: 6, 1
- cob(II)yrinate a,c-diamide biosynthesis II (late cobalt incorporation): 6, 3
- cob(II)yrinate a,c-diamide biosynthesis I (early cobalt insertion): 6, 4
- ISOBILE-BIOSYN: 6, 4
- adenosylcobalamin biosynthesis from adenosylcobinamide-GDP I: 6, 2
- adeninyl adenosylcobamide biosynthesis from adenosylcobinamide-GDP: 6, 2
- 2-methyladeninyl adenosylcobamide biosynthesis from adenosylcobinamide-GDP: 6, 2
- 5-methoxy-6-methylbenzimidazolyl adenosylcobamide biosynthesis from adenosylcobinamide-GDP: 6, 2
- 5-methoxybenzimidazolyl adenosylcobamide biosynthesis from adenosylcobinamide-GDP: 6, 2
- 5-methylbenzimidazolyl adenosylcobamide biosynthesis from adenosylcobinamide-GDP: 6, 2
- 5-hydroxybenzimidazolyl adenosylcobamide biosynthesis from adenosylcobinamide-GDP: 6, 2
- benzimidazolyl adenosylcobamide biosynthesis from adenosylcobinamide-GDP: 6, 2
- acyl-[acyl-carrier protein] thioesterase pathway: 6, 2
- palmitoleate biosynthesis II (plants and bacteria): 6, 2
- mycobacterial sulfolipid biosynthesis: 6, 2
- succinate to cytochrome bo oxidase electron transfer: 6, 6
- NADH to fumarate electron transfer: 6, 6
- succinate to cytochrome bd oxidase electron transfer: 6, 6
- hydrogen to fumarate electron transfer: 6, 6
- glycerol-3-phosphate to fumarate electron transfer: 6, 6
- succinate to chytochrome c oxidase via cytochrome c6: 6, 6
- succinate to cytochrome c oxidase via plastocyanin: 6, 6
- succinate to plastoquinol oxidase: 6, 6
- phosphate acquisition: 5, 1
- adenosine ribonucleotides de novo biosynthesis: 5, 4
- coenzyme A biosynthesis I (prokaryotic): 5, 3
- C4 photosynthetic carbon assimilation cycle, NADP-ME type: 5, 7
- NAD biosynthesis from 2-amino-3-carboxymuconate semialdehyde: 5, 3
- reductive monocarboxylic acid cycle: 5, 7
- chitin degradation to ethanol: 5, 3
- L-threonine degradation V: 5, 3
- glycine betaine degradation III: 5, 3
- mevalonate pathway II (archaea): 5, 4
- ketogenesis: 5, 3
- ammonia assimilation cycle III: 5, 4
- L-asparagine biosynthesis III (tRNA-dependent): 5, 7
- trehalose degradation I (low osmolarity): 5, 5
- purine nucleobases degradation I (anaerobic): 5, 11
- nicotine biosynthesis: 5, 3
- Salmonella enterica serotype O:54 O antigen biosynthesis: 5, 4
- tetrahydromonapterin biosynthesis: 5, 1
- erythro-tetrahydrobiopterin biosynthesis I: 5, 1
- preQ0 biosynthesis: 5, 1
- threo-tetrahydrobiopterin biosynthesis: 5, 1
- toxoflavin biosynthesis: 5, 2
- L-lysine degradation V: 5, 6
- L-arabinose degradation IV: 5, 7
- L-arginine biosynthesis IV (archaebacteria): 5, 6
- ARGSYN-SUCC-PWY: 5, 7
- luteolin triglucuronide degradation: 5, 3
- L-methionine salvage from L-homocysteine: 5, 3
- L-phenylalanine biosynthesis II: 5, 4
- mannitol cycle: 5, 4
- D-sorbitol degradation I: 5, 5
- PWY-8359: 5, 5
- putrescine degradation I: 5, 6
- diethylphosphate degradation: 5, 1
- glycerophosphodiester degradation: 5, 3
- Entner-Doudoroff shunt: 5, 3
- N-acetyl-D-galactosamine degradation: 5, 7
- D-galactosamine and N-acetyl-D-galactosamine degradation: 5, 7
- 5-aminoimidazole ribonucleotide biosynthesis I: 5, 5
- pyrimidine ribonucleosides salvage II: 5, 1
- inosine-5'-phosphate biosynthesis II: 5, 3
- mono-trans, poly-cis decaprenyl phosphate biosynthesis: 5, 3
- PHLOROGLUCINOL-DEG-PWY: 5, 4
- rosmarinic acid biosynthesis II: 5, 4
- 4-nitrotoluene degradation I: 5, 3
- p-cymene degradation to p-cumate: 5, 3
- (-)-dehydrodiconiferyl alcohol degradation: 5, 3
- L-threonine degradation III (to methylglyoxal): 5, 2
- L-ascorbate biosynthesis IV (animals, D-glucuronate pathway): 5, 0
- PWY-8142: 5, 0
- pyrimidine ribonucleosides degradation: 5, 2
- dTDP-D-desosamine biosynthesis: 5, 7
- dTDP-N-acetylviosamine biosynthesis: 5, 7
- dTDP-alpha-D-mycaminose biosynthesis: 5, 9
- inulin degradation: 5, 3
- allantoin degradation to ureidoglycolate II (ammonia producing): 5, 3
- pinoresinol degradation: 5, 3
- thiazole component of thiamine diphosphate biosynthesis I: 5, 9
- THIAZOLE-SYN-GS1: 5, 9
- poly-hydroxy fatty acids biosynthesis: 5, 1
- maresin biosynthesis: 5, 1
- linoleate metabolites biosynthesis: 5, 1
- arachidonate metabolites biosynthesis: 5, 1
- icosapentaenoate metabolites biosynthesis: 5, 1
- docosahexaenoate metabolites biosynthesis: 5, 1
- hydrogen production III: 5, 6
- hydrogen production VIII: 5, 6
- cyclopropane fatty acid (CFA) biosynthesis: 5, 2
- sterculate biosynthesis: 5, 2
- peptidoglycan maturation (meso-diaminopimelate containing): 5, 3
- superoxide radicals degradation: 4, 3
- PWY2: 4, 1
- urea cycle: 4, 5
- ARGDEGRAD-PWY2: 4, 3
- 4-amino-2-methyl-5-diphosphomethylpyrimidine biosynthesis II: 4, 1
- S-adenosyl-L-methionine cycle II: 4, 2
- spermidine biosynthesis I: 4, 2
- SO4ASSIM-PWY2: 4, 3
- 5'-deoxyadenosine degradation II: 4, 1
- PWY-5386-1: 4, 3
- L-rhamnose degradation II: 4, 8
- L-carnitine degradation III: 4, 6
- L-threonine degradation I: 4, 8
- methanogenesis from acetate: 4, 4
- cis-genanyl-CoA degradation: 4, 0
- isoprene biosynthesis II (engineered): 4, 3
- mevalonate pathway III (archaea): 4, 3
- mevalonate pathway IV (archaea): 4, 3
- mevalonate pathway I: 4, 3
- ammonia assimilation cycle II: 4, 2
- L-aspartate degradation II (aerobic): 4, 4
- L-aspartate degradation III (anaerobic): 4, 4
- L-ornithine biosynthesis I: 4, 5
- Escherichia coli serotype O:85/Salmonella enterica serotype O:17 O antigen biosynthesis: 4, 3
- Escherichia coli serotype O:1B/Salmonella enterica serotype O:42 O antigen biosynthesis: 4, 3
- 6-hydroxymethyl-dihydropterin diphosphate biosynthesis III (Chlamydia): 4, 2
- oxalate degradation III: 4, 3
- L-homoserine biosynthesis: 4, 4
- L-serine biosynthesis II: 4, 4
- L-cysteine biosynthesis VII (from S-sulfo-L-cysteine): 4, 2
- thiamine diphosphate biosynthesis III (Staphylococcus): 4, 1
- thiamine diphosphate biosynthesis IV (eukaryotes): 4, 1
- L-homocysteine biosynthesis: 4, 9
- seleno-amino acid detoxification and volatilization I: 4, 5
- seleno-amino acid detoxification and volatilization III: 4, 5
- L-methionine degradation II: 4, 5
- dimethyl sulfide biosynthesis from methionine: 4, 5
- L-phenylalanine degradation II (anaerobic): 4, 6
- L-tyrosine biosynthesis I: 4, 4
- 4-aminobutanoate degradation III: 4, 5
- traumatin and (Z)-3-hexen-1-yl acetate biosynthesis: 4, 4
- erythritol biosynthesis I: 4, 4
- erythritol biosynthesis II: 4, 4
- N-acetylglucosamine degradation I: 4, 2
- D-sorbitol biosynthesis I: 4, 2
- sucrose biosynthesis III: 4, 2
- pentose phosphate pathway (oxidative branch) I: 4, 1
- 2-methylcitrate cycle I: 4, 1
- 2-methylcitrate cycle II: 4, 1
- acrylate degradation II: 4, 1
- pyruvate fermentation to propanoate II (acrylate pathway): 4, 9
- anthranilate degradation II (aerobic): 4, 5
- 4-hydroxy-2(1H)-quinolone biosynthesis: 4, 5
- 2'-deoxy-alpha-D-ribose 1-phosphate degradation: 4, 5
- sedoheptulose bisphosphate bypass: 4, 2
- galactitol degradation: 4, 7
- lactose and galactose degradation I: 4, 15
- 5-aminoimidazole ribonucleotide biosynthesis II: 4, 4
- L-valine degradation III (oxidative Stickland reaction): 4, 4
- PWY-8184: 4, 4
- L-leucine degradation V (oxidative Stickland reaction): 4, 4
- all-trans-farnesol biosynthesis: 4, 2
- bisabolene biosynthesis (engineered): 4, 2
- 4-hydroxymandelate degradation: 4, 4
- 4-coumarate degradation (anaerobic): 4, 4
- D-arabinose degradation I: 4, 5
- tetrahydrofolate biosynthesis II: 4, 2
- D-galactarate degradation I: 4, 3
- L-lactaldehyde degradation (anaerobic): 4, 5
- CMP-N-acetylneuraminate biosynthesis II (bacteria): 4, 1
- L-lyxose degradation: 4, 5
- L-lysine degradation II (L-pipecolate pathway): 4, 5
- L-arginine degradation IX (arginine:pyruvate transaminase pathway): 4, 10
- dTDP-3-acetamido-3,6-dideoxy-alpha-D-glucose biosynthesis: 4, 9
- ursodeoxycholate biosynthesis (bacteria): 4, 1
- PWY-8254: 4, 1
- 4-nitrophenol degradation I: 4, 3
- 4-hydroxyacetophenone degradation: 4, 3
- coenzyme A biosynthesis III (archaea): 4, 2
- tetrahydromethanopterin biosynthesis: 4, 2
- phytosterol biosynthesis (plants): 4, 4
- phenyl adenosylcobamide biosynthesis from adenosylcobinamide-GDP: 4, 1
- 4-methylphenyl adenosylcobamide biosynthesis from adenosylcobinamide-GDP: 4, 1
- adenosylcobalamin biosynthesis from adenosylcobinamide-GDP II: 4, 1
- ubiquinol-6 biosynthesis from 4-hydroxybenzoate (eukaryotic): 4, 1
- ubiquinol-7 biosynthesis (prokaryotic): 4, 1
- ubiquinol-9 biosynthesis (prokaryotic): 4, 1
- ubiquinol-10 biosynthesis (prokaryotic): 4, 1
- ubiquinol-8 biosynthesis (eukaryotic): 4, 1
- ubiquinol-9 biosynthesis (eukaryotic): 4, 1
- ubiquinol-10 biosynthesis (eukaryotic): 4, 1
- ubiquinol-7 biosynthesis (eukaryotic): 4, 1
- ubiquinol-8 biosynthesis (prokaryotic): 4, 1
- ubiquinol-6 biosynthesis from 4-aminobenzoate (yeast): 4, 1
- thiazole component of thiamine diphosphate biosynthesis II: 4, 7
- ferulate and sinapate biosynthesis: 4, 1
- diacylglycerol biosynthesis (PUFA enrichment in oilseed): 4, 1
- ricinoleate biosynthesis: 4, 1
- anandamide biosynthesis II: 4, 1
- palmitoyl ethanolamide biosynthesis: 4, 1
- methanol oxidation to formaldehyde IV: 3, 1
- pyruvate fermentation to acetate VIII: 3, 9
- tetrapyrrole biosynthesis II (from glycine): 3, 3
- ATP biosynthesis: 3, 28
- molybdenum cofactor biosynthesis: 3, 40
- arsenate detoxification I: 3, 40
- ethylene biosynthesis III (microbes): 3, 4
- coenzyme A biosynthesis II (eukaryotic): 3, 3
- carbon tetrachloride degradation II: 3, 5
- polyphosphate metabolism: 3, 1
- NAD biosynthesis III (from nicotinamide): 3, 2